Biomass and maintenance functions in Escherichia coli str. K-12 substr. MG1655
Subsystem of EX_acgam_e13.33-EX_phe__L_e15.0Context_Model (extrevaro/e-merlin), a genome-scale metabolic model of Escherichia coli str. K-12 substr. MG1655. It holds 3 reactions and 2 genes.
The model file names no subsystems; reactions are grouped by the subsystem or pathway that their identifiers have in BiGG, VMH, KEGG or MetaCyc, so a group may be only a fragment of its pathway.

1. E. coli biomass objective function (iJO1366) - WT - with 53.95 GAM estimate
   0.000223 10-Formyltetrahydrofolate [cytosol] + 0.000223 2-Demethylmenaquinol 8 [cytosol] + 2.5e-05 [2Fe-2S] iron-sulfur cluster [cytosol] + 0.000248 [4Fe-4S] iron-sulfur cluster [cytosol] + 0.000223 5-Methyltetrahydrofolate [cytosol] + 0.000279 Acetyl-CoA [cytosol] + 0.000223 Adenosylcobalamin [cytosol] + 0.499149 L-Alanine [cytosol] + 0.000223 S-Adenosyl-L-methionine [cytosol] + 0.28742 L-Arginine [cytosol] + 0.234232 L-Asparagine [cytosol] + 0.234232 L-Aspartate [cytosol] + 54.12 ATP C10H12N5O13P3 [cytosol] + 0.000116 Bis-molybdopterin guanine dinucleotide [cytosol] + 2e-06 Biotin [cytosol] + 0.004952 Calcium [cytosol] + 0.000223 Chorismate [cytosol] + 0.004952 Chloride [cytosol] + 0.002944 Cardiolipin (tetrahexadecanoyl, n-C16:0) [periplasm] + 0.00229 Cardiolipin (tetrahexadec-9-enoyl, n-C16:1) [periplasm] + 0.00118 Cardiolipin (tetraoctadec-11-enoyl, n-C18:1) [periplasm] + 0.000168 CoA [cytosol] + 2.4e-05 Co2+ [cytosol] + 0.008151 Core oligosaccharide lipid A [extracellular space] + 0.129799 CTP C9H12N3O14P3 [cytosol] + 0.000674 Copper [cytosol] + 0.088988 L-Cysteine [cytosol] + 0.024805 DATP C10H12N5O12P3 [cytosol] + 0.025612 DCTP C9H12N3O13P3 [cytosol] + 0.025612 DGTP C10H12N5O13P3 [cytosol] + 0.024805 DTTP C10H13N2O14P3 [cytosol] + 0.000223 Enterochelin [cytosol] + 0.000223 FAD [cytosol] + 0.006388 Fe2+ [cytosol] + 0.007428 Iron (Fe3+) [cytosol] + 0.255712 L-Glutamine [cytosol] + 0.255712 L-Glutamate [cytosol] + 0.595297 Glycine [cytosol] + 0.154187 Glycogen C6H10O5 [cytosol] + 0.000223 Reduced glutathione [cytosol] + 0.209121 GTP C10H12N5O14P3 [cytosol] + 48.7529 H2O [cytosol] + 0.000223 Heme O C49H56FeN4O5 [cytosol] + 0.092056 L-Histidine [cytosol] + 0.282306 L-Isoleucine [cytosol] + 0.18569 Potassium [cytosol] + 0.437778 L-Leucine [cytosol] + 3e-06 Lipoate (protein bound) [cytosol] + 0.333448 L-Lysine [cytosol] + 3.1e-05 Malonyl CoA C24H33N7O19P3S [cytosol] + 0.149336 L-Methionine [cytosol] + 0.008253 Magnesium [cytosol] + 0.000223 5,10-Methylenetetrahydrofolate [cytosol] + 0.000658 Manganese [cytosol] + 7e-06 Molybdate [cytosol] + 7e-06 Molybdopterin cytosine dinucleotide [cytosol] + 7e-06 Molybdopterin guanine dinucleotide [cytosol] + 0.000223 Menaquinol 8 [cytosol] + 0.001345 Two linked disacharide tripeptide murein units (uncrosslinked, middle of chain) [periplasm] + 0.000605 Two disacharide linked murein units, tripeptide crosslinked tetrapeptide (A2pm->D-ala) (middle of chain) [periplasm] + 0.005381 Two linked disacharide tetrapeptide murein units (uncrosslinked, middle of chain) [periplasm] + 0.005448 Two disacharide linked murein units, tetrapeptide corsslinked tetrapeptide (A2pm->D-ala) (middle of chain) [periplasm] + 0.000673 Three disacharide linked murein units (tetrapeptide crosslinked tetrapeptide (A2pm->D-ala) & tetrapeptide corsslinked tetrapeptide (A2pm->D-ala)) (middle of chain) [periplasm] + 0.001787 NAD+ [cytosol] + 4.5e-05 NADH [cytosol] + 0.000112 NADP+ [cytosol] + 0.000335 NADPH [cytosol] + 0.012379 Ammonium [cytosol] + 0.000307 Nickel [cytosol] + 0.012366 Phosphatidylethanolamine (dihexadecanoyl, n-C16:0) [cytosol] + 0.031798 Phosphatidylethanolamine (dihexadecanoyl, n-C16:0) [periplasm] + 0.009618 Phosphatidylethanolamine (dihexadec-9enoyl, n-C16:1) [cytosol] + 0.024732 Phosphatidylethanolamine (dihexadec-9enoyl, n-C16:1) [periplasm] + 0.004957 Phosphatidylethanolamine (dioctadec-11-enoyl, n-C18:1) [cytosol] + 0.012747 Phosphatidylethanolamine (dioctadec-11-enoyl, n-C18:1) [periplasm] + 0.005707 Phosphatidylglycerol (dihexadecanoyl, n-C16:0) [cytosol] + 0.004892 Phosphatidylglycerol (dihexadecanoyl, n-C16:0) [periplasm] + 0.004439 Phosphatidylglycerol (dihexadec-9-enoyl, n-C16:1) [cytosol] + 0.003805 Phosphatidylglycerol (dihexadec-9-enoyl, n-C16:1) [periplasm] + 0.002288 Phosphatidylglycerol (dioctadec-11-enoyl, n-C18:1) [cytosol] + 0.001961 Phosphatidylglycerol (dioctadec-11-enoyl, n-C18:1) [periplasm] + 0.180021 L-Phenylalanine [cytosol] + 0.000223 Protoheme C34H30FeN4O4 [cytosol] + 0.214798 L-Proline [cytosol] + 0.03327 Putrescine [cytosol] + 0.000223 Pyridoxal 5'-phosphate [cytosol] + 0.000223 Ubiquinol-8 [cytosol] + 0.000223 Riboflavin C17H20N4O6 [cytosol] + 0.209684 L-Serine [cytosol] + 0.000223 Siroheme C42H36FeN4O16 [cytosol] + 0.004126 Sulfate [cytosol] + 0.006744 Spermidine [cytosol] + 9.8e-05 Succinyl-CoA [cytosol] + 0.000223 5,6,7,8-Tetrahydrofolate [cytosol] + 0.000223 Thiamine diphosphate [cytosol] + 0.246506 L-Threonine [cytosol] + 0.055234 L-Tryptophan [cytosol] + 0.133993 L-Tyrosine [cytosol] + 5.5e-05 Undecaprenyl diphosphate [cytosol] + 0.140101 UTP C9H11N2O15P3 [cytosol] + 0.411184 L-Valine [cytosol] + 0.000324 Zinc [cytosol] => 53.95 ADP C10H12N5O10P2 [cytosol] + 53.95 H+ [cytosol] + 53.9459 Phosphate [cytosol] + 0.749831 Diphosphate [cytosol]

2. ATP maintenance requirement, EC 3.6.1.15, 3.6.1.3, 3.6.1.5
   ATP C10H12N5O13P3 + H2O => ADP C10H12N5O10P2 + H+ + Phosphate  (cytosol)

3. Nucleoside-triphosphatase (ATP), EC 3.6.1.15, 3.6.1.3, 3.6.1.5
   ATP C10H12N5O13P3 + H2O => ADP C10H12N5O10P2 + H+ + Phosphate  (cytosol)
   Genes: hscC [b0650] or rsgA [b4161]

Genes: hscC, rsgA